mycolyl-arabinogalactan-peptidoglycan complex biosynthesis in an organism or community that the file does not name
Subsystem of filtered-Reactions.tbl (DriesClose/Validation-PaRMMoSaHN), a genome-scale metabolic model of an organism or community that the file does not name. It holds 4 reactions and 3 genes.

- UDP-glucose <-> UDP-galactose in the cytosol. UDPglucose 4-epimerase (EC 5.1.3.2), encoded by BPNJPA_06385.
- UDP-galactose <-> UDP-D-galacto-1,4-furanose in the cytosol. UDP-D-galactopyranose furanomutase (EC 5.4.99.9), encoded by BPNJPA_00660 or BPNJPA_10130.
- UDP-N-acetylglucosamine <-> UDP-N-acetyl-D-galactosamine in the cytosol. UDP-N-acetyl-D-glucosamine 4-epimerase (EC 5.1.3.7), encoded by BPNJPA_06385.
- dTDPglucose <-> dTDP-galactose in the cytosol. dTDPglucose 4-epimerase (EC 5.1.3.2), encoded by BPNJPA_06385.

Genes: BPNJPA_06385, BPNJPA_00660, BPNJPA_10130